Faecalibacterium_prausnitzii_A2-165_SEED_model (Waschina/gapseqEval): Lysine degradation
Organism: Faecalibacterium prausnitzii
3 reactions and 2 genes.
The model file names no subsystems; reactions are grouped by the subsystem or pathway that their identifiers have in BiGG, VMH, KEGG or MetaCyc, so a group may be only a fragment of its pathway.

1. 6-Amino-2-oxohexanoate cyclation (rxn02916_c0)
   2-Oxo-6-aminocaproate → H2O + H+ + delta1-Piperideine-2-carboxylate  (cytosol_0)
   Genes: unknown gene

2. N2 D 1 carboxylethyl L lysine NADP plus oxidoreductase L lysine forming (rxn00314_c0), EC 1.5.1.16
   H2O + NADP + Lysopine ⇌ NADPH + Pyruvate + L-Lysine + H+  (cytosol_0)
   Genes: fig|411483.3.peg.1541

3. L lysine carboxy lyase cadaverine forming (rxn00322_c0), EC 4.1.1.18
   L-Lysine + H+ → CO2 + Cadaverine  (cytosol_0)
   Genes: fig|411483.3.peg.1160